Cardiolipin Biosynthesis CL(14:0/22:5(7Z,10Z,13Z,16Z,19Z)/18:0/22:5(4Z,7Z,10Z,13Z,16Z)) (SMP0221189)

Organism: Homo sapiens
Category: Metabolite Pathway / Metabolic

Summary
Cardiolipin (CL) is an important component of the inner mitochondrial membrane where it constitutes about 20% of the total lipid composition. It is essential for the optimal function of numerous enzymes that are involved in mitochondrial energy metabolism (Wikipedia). Cardiolipin biosynthesis occurs mainly in the mitochondria, but there also exists an alternative synthesis route for CDP-diacylglycerol that takes place in the endoplasmic reticulum. This second route may supplement this pathway. All membrane-localized enzymes are coloured dark green in the image. First, dihydroxyacetone phosphate (or glycerone phosphate) from glycolysis is used by the cytosolic enzyme glycerol-3-phosphate dehydrogenase [NAD(+)] to synthesize sn-glycerol 3-phosphate. Second, the mitochondrial outer membrane enzyme glycerol-3-phosphate acyltransferase esterifies an acyl-group to the sn-1 position of sn-glycerol 3-phosphate to form 1-acyl-sn-glycerol 3-phosphate (lysophosphatidic acid or LPA). Third, the enzyme 1-acyl-sn-glycerol-3-phosphate acyltransferase converts LPA into phosphatidic acid (PA or 1,2-diacyl-sn-glycerol 3-phosphate) by esterifying an acyl-group to the sn-2 position of the glycerol backbone. PA is then transferred to the inner mitochondrial membrane to continue cardiolipin synthesis. Fourth, magnesium-dependent phosphatidate cytidylyltransferase catalyzes the conversion of PA into CDP-diacylglycerol. Fifth, CDP-diacylglycerol--glycerol-3-phosphate 3-phosphatidyltransferase synthesizes phosphatidylglycerophosphate (PGP). Sixth, phosphatidylglycerophosphatase and protein-tyrosine phosphatase dephosphorylates PGP to form phosphatidylglycerol (PG). Last, cardiolipin synthase catalyzes the synthesis of cardiolipin by transferring a phosphatidyl group from a second CDP-diacylglycerol to PG. It requires a divalent metal cation cofactor.

Proteins
Glycerol-3-phosphate dehydrogenase [NAD(+)], cytoplasmic (GPD1, P21695); 1-Acyl-sn-glycerol-3-phosphate acyltransferase epsilon (AGPAT5, Q9NUQ2); Phosphatidate cytidylyltransferase 2 (CDS2, O95674); CDP-diacylglycerol--glycerol-3-phosphate 3-phosphatidyltransferase, mitochondrial (PGS1, Q32NB8); Phosphatidylglycerophosphatase and protein-tyrosine phosphatase 1 (PTPMT1, Q8WUK0); Cardiolipin synthase (CRLS1, Q9UJA2); Glycerol-3-phosphate acyltransferase

Genes in the diagram
GPAM

Metabolites
CDP-DG(14:0/18:1(9Z)); Coenzyme A; Cytidine monophosphate; Cytidine triphosphate; Dihydroxyacetone phosphate; Glycerol 3-phosphate; Hydrogen Ion; LysoPA(14:0/0:0); NAD; NADH; Oleoyl-CoA; PA(14:0/18:1(9Z)); PG(16:0/16:0); PGP(14:0/18:1(9Z)); Phosphate; Pyrophosphate; Tetradecanoyl-CoA ; Water

Reactions among these elements
1. Dihydroxyacetone phosphate + NADH => Glycerol 3-phosphate + NAD; catalyst: Glycerol-3-phosphate dehydrogenase [NAD(+)], cytoplasmic (GPD1)
2. CDP-DG(14:0/18:1(9Z)) + Glycerol 3-phosphate => PGP(14:0/18:1(9Z)) + Cytidine monophosphate; catalyst: CDP-diacylglycerol--glycerol-3-phosphate 3-phosphatidyltransferase, mitochondrial
3. Tetradecanoyl-CoA  + Glycerol 3-phosphate => Coenzyme A + LysoPA(14:0/0:0); catalyst: Glycerol-3-phosphate acyltransferase (GPAM), glycerol-3-phosphate acyltransferase
4. LysoPA(14:0/0:0) + Oleoyl-CoA => Coenzyme A + PA(14:0/18:1(9Z)); catalyst: 1-Acyl-sn-glycerol-3-phosphate acyltransferase epsilon

References
PMID 16678169, PMID 21173190, PMID 22409430, PMID 18238778, PMID 16460752, PMID 24549054, PMID 7772607, PMID 14702039, PMID 17974005